De Novo Triacylglycerol Biosynthesis TG(a-25:0/i-16:0/i-13:0) (PW165100)

Organism: Bos taurus
Category: Metabolic
Propagated by homology from PW040296

Summary:
A triglyceride (TG, triacylglycerol, TAG, or triacylglyceride) is an ester derived from glycerol and three fatty acids. Triglycerides are the main constituents of body fat in humans and other animals, as well as vegetable fat. They are also present in the blood to enable the bidirectional transference of adipose fat and blood glucose from the liver, and are a major component of human skin oils. (Wikipedia) De novo biosynthesis of triglycerides is also known as the phosphatidic acid pathway, and it is mainly associated with the liver and adipose tissue. All membrane-localized enzymes are coloured dark green in the image. First, dihydroxyacetone phosphate (or glycerone phosphate) from glycolysis is used by the cytosolic enzyme glycerol-3-phosphate dehydrogenase [NAD(+)] to synthesize sn-glycerol 3-phosphate. Second, the mitochondrial outer membrane enzyme glycerol-3-phosphate acyltransferase esterifies an acyl-group to the sn-1 position of sn-glycerol 3-phosphate to form 1-acyl-sn-glycerol 3-phosphate (lysophosphatidic acid or LPA). The next three steps are localized to the endoplasmic reticulum membrane. The enzyme 1-acyl-sn-glycerol-3-phosphate acyltransferase converts LPA into phosphatidic acid (1,2-diacyl-sn-glycerol 3-phosphate) by esterifying an acyl-group to the sn-2 position of the glycerol backbone. Next, magnesium-dependent phosphatidate phosphatase catalyzes the conversion of phosphatidic acid into diacylglycerol. Last, the enzyme diacylglycerol O-acyltransferase synthesizes triacylglycerol from diacylglycerol and a fatty acyl-CoA.

Proteins:
Glycerol-3-phosphate dehydrogenase [NAD(+)], cytoplasmic (GPD1, Q5EA88)

Metabolites:
Anteisopentacosanoyl-CoA; Coenzyme A; DG(a-25:0/i-16:0/0:0); Dihydroxyacetone phosphate; Glycerol 3-phosphate; Hydrogen Ion; Isohexadecanoyl-CoA; Isotridecanoyl-CoA; LysoPA(a-25:0/0:0); NAD; NADH; PA(a-25:0/i-16:0); Phosphate; TG(a-25:0/i-16:0/i-13:0); Water

Reactions among these elements:
1. Dihydroxyacetone phosphate + NADH => Glycerol 3-phosphate + NAD; catalyst: Glycerol-3-phosphate dehydrogenase [NAD(+)], cytoplasmic (GPD1)
2. Anteisopentacosanoyl-CoA + Glycerol 3-phosphate => Coenzyme A + LysoPA(a-25:0/0:0); catalyst: Glycerol-3-phosphate acyltransferase (GNPAT)
3. LysoPA(a-25:0/0:0) + Isohexadecanoyl-CoA => Coenzyme A + PA(a-25:0/i-16:0); catalyst: 1-Acyl-sn-glycerol-3-phosphate acyltransferase (AGPAT1)
4. PA(a-25:0/i-16:0) + Water => DG(a-25:0/i-16:0/0:0) + Phosphate; catalyst: Phosphatidate phosphatase
5. DG(a-25:0/i-16:0/0:0) + Isotridecanoyl-CoA => TG(a-25:0/i-16:0/i-13:0) + Coenzyme A; catalyst: Diacylglycerol O-acyltransferase